Biosynthesis of secondary metabolites - Planctopirus limnophila (part 2 of 2)
KEGG pathway plm01110
Organism: Planctopirus limnophila (Prokaryotes > Bacteria > Planctomycetota > Planctopirus)
The steps and any description are KEGG's general ones. This genome's genes are matched to them by orthology.

Further reactions
* trans,trans-Farnesyl diphosphate <=> all-trans-Octaprenyl diphosphate. trans,trans-Farnesyl diphosphate + 5 Isopentenyl diphosphate <=> all-trans-Octaprenyl diphosphate + 5 Diphosphate (R09248, EC 2.5.1.90). Catalysed by octaprenyl-diphosphate synthase: Plim_0149.
* Acyl-carrier protein + Malonyl-CoA <=> Malonyl-[acyl-carrier protein]. Malonyl-CoA + Acyl-carrier protein <=> CoA + Malonyl-[acyl-carrier protein] (R01626, EC 2.3.1.39). Catalysed by [acyl-carrier-protein] S-malonyltransferase: Plim_2566.
* Acetyl-CoA <=> Malonyl-CoA. ATP + Acetyl-CoA + HCO3- <=> ADP + Orthophosphate + Malonyl-CoA (R00742, EC 6.4.1.2). Catalysed by acetyl-CoA carboxylase, biotin carboxylase subunit: Plim_0063; acetyl-CoA carboxylase carboxyl transferase subunit alpha: Plim_2174; acetyl-CoA carboxylase carboxyl transferase subunit beta: Plim_0650; acetyl-CoA carboxylase biotin carboxyl carrier protein: Plim_0064.
* Acetaldehyde <=> Acetate. Acetaldehyde + NAD+ + H2O <=> Acetate + NADH + H+ (R00710, EC 1.2.1.3). Catalysed by aldehyde dehydrogenase (NAD+): Plim_1868.
* Acetate <=> Acetyl-CoA. ATP + Acetate + CoA <=> AMP + Diphosphate + Acetyl-CoA (R00235, EC 6.2.1.1). Catalysed by acetyl-CoA synthetase: Plim_4118.
* Malonyl-CoA <=> Dodecanoyl-[acyl-carrier protein]. Malonyl-CoA + Acetyl-CoA <=> Dodecanoyl-[acyl-carrier protein] (R11671). Catalysed by 3-oxoacyl-[acyl-carrier protein] reductase: Plim_0880, Plim_1144, Plim_2034, Plim_3123, Plim_3965; enoyl-[acyl-carrier protein] reductase I: Plim_3893; [acyl-carrier-protein] S-malonyltransferase: Plim_2566.
* L-Aspartate <=> Oxaloacetate. L-Aspartate + 2-Oxoglutarate <=> Oxaloacetate + L-Glutamate (R00355, EC 2.6.1.1). Catalysed by aspartate aminotransferase: Plim_0135.
* Oxaloacetate <=> Phosphoenolpyruvate. ATP + Oxaloacetate <=> ADP + Phosphoenolpyruvate + CO2 (R00341, EC 4.1.1.49). Catalysed by phosphoenolpyruvate carboxykinase (ATP): Plim_2259.
* Glycerone phosphate <=> sn-Glycerol 1-phosphate. sn-Glycerol 1-phosphate + NAD+ <=> Glycerone phosphate + NADH + H+ (R05679, EC 1.1.1.261). Catalysed by glycerol-1-phosphate dehydrogenase [NAD(P)+]: Plim_1578.
* Glycerone phosphate <=> sn-Glycerol 1-phosphate. sn-Glycerol 1-phosphate + NADP+ <=> Glycerone phosphate + NADPH + H+ (R05680, EC 1.1.1.261). Catalysed by glycerol-1-phosphate dehydrogenase [NAD(P)+]: Plim_1578.
* Pyruvate <=> Phosphoenolpyruvate. ATP + Pyruvate <=> ADP + Phosphoenolpyruvate (R00200, EC 2.7.1.40). Catalysed by pyruvate kinase: Plim_3274.
* Pyruvate <=> Acetyl-CoA. Pyruvate + CoA + NAD+ <=> Acetyl-CoA + CO2 + NADH + H+ (R00209, EC 1.2.1.104). Catalysed by pyruvate dehydrogenase E1 component: Plim_3532; dihydrolipoyl dehydrogenase: Plim_3309; pyruvate dehydrogenase E2 component (dihydrolipoyllysine-residue acetyltransferase): Plim_3533.
* 4-Coumarate <=> 4-Hydroxystyrene. 4-Coumarate <=> 4-Hydroxystyrene + CO2 (R02952, EC 4.1.1.102). Catalysed by flavin prenyltransferase: Plim_2148.
* Sinapyl alcohol <=> Syringyl lignin (R03919, EC 1.11.1.21). Catalysed by catalase-peroxidase: Plim_1663.
* Dopamine <=> 3,4-Dihydroxyphenylacetaldehyde. Dopamine + H2O + Oxygen <=> 3,4-Dihydroxyphenylacetaldehyde + Ammonia + Hydrogen peroxide (R04300, EC 1.4.3.4). Catalysed by monoamine oxidase: Plim_2381.
* L-Tyrosine <=> 3-(4-Hydroxyphenyl)pyruvate. L-Tyrosine + 2-Oxoglutarate <=> 3-(4-Hydroxyphenyl)pyruvate + L-Glutamate (R00734, EC 2.6.1.1, 2.6.1.9). Catalysed by aspartate aminotransferase: Plim_0135; histidinol-phosphate aminotransferase: Plim_3414.
* Coniferyl alcohol <=> Guaiacyl lignin (R02596, EC 1.11.1.21). Catalysed by catalase-peroxidase: Plim_1663.
* 4-Coumaryl alcohol <=> p-Hydroxyphenyl lignin (R04007, EC 1.11.1.21). Catalysed by catalase-peroxidase: Plim_1663.
* Dimethylallyl diphosphate <=> tRNA containing 6-isopentenyladenosine. Dimethylallyl diphosphate + tRNA adenine <=> Diphosphate + tRNA containing 6-isopentenyladenosine (R01122, EC 2.5.1.75). Catalysed by tRNA dimethylallyltransferase: Plim_1559.
* Dimethylallyl diphosphate <=> 1-Hydroxy-2-methyl-2-butenyl 4-diphosphate. Dimethylallyl diphosphate + 2 Oxidized ferredoxin + H2O <=> 1-Hydroxy-2-methyl-2-butenyl 4-diphosphate + 2 Reduced ferredoxin + 2 H+ (R08210, EC 1.17.7.4). Catalysed by 4-hydroxy-3-methylbut-2-en-1-yl diphosphate reductase: Plim_3455.
* Chorismate <=> 3-[(1-Carboxyvinyl)oxy]benzoate. Chorismate <=> 3-[(1-Carboxyvinyl)oxy]benzoate + H2O (R10666, EC 4.2.1.151). Catalysed by chorismate dehydratase: Plim_2810.
* 3-[(1-Carboxyvinyl)oxy]benzoate <=> 6-Amino-6-deoxyfutalosine. S-Adenosyl-L-methionine + 3-[(1-Carboxyvinyl)oxy]benzoate + H2O <=> 6-Amino-6-deoxyfutalosine + L-Methionine + HCO3- (R10667, EC 2.5.1.120). Catalysed by aminodeoxyfutalosine synthase: Plim_0097.
* Dehypoxanthine futalosine <=> Cyclic dehypoxanthine futalosine. Dehypoxanthine futalosine + S-Adenosyl-L-methionine <=> Cyclic dehypoxanthine futalosine + 5'-Deoxyadenosine + L-Methionine (R08588, EC 1.21.98.1). Catalysed by cyclic dehypoxanthinyl futalosine synthase: Plim_2811.
* Cyclic dehypoxanthine futalosine <=> 1,4-Dihydroxy-6-naphthoate. Cyclic dehypoxanthine futalosine <=> 1,4-Dihydroxy-6-naphthoate + Glycerone (R08589, EC 4.1.99.29). Catalysed by 5,8-dihydroxy-2-naphthoate synthase: Plim_1988.
* Menaquinone <=> Menaquinol. Menaquinone + H+ + NADH <=> Menaquinol + NAD+ (R02964, EC 1.6.5.2). Catalysed by NAD(P)H dehydrogenase (quinone): Plim_4089.
* 6-Amino-6-deoxyfutalosine <=> Futalosine. 6-Amino-6-deoxyfutalosine + H2O <=> Futalosine + Ammonia (R10695, EC 3.5.4.40). Catalysed by aminodeoxyfutalosine deaminase: Plim_3188.
* Phylloquinol <=> Phylloquinone. Phylloquinone + NADH + H+ <=> Phylloquinol + NAD+ (R03816, EC 1.6.5.2). Catalysed by NAD(P)H dehydrogenase (quinone): Plim_4089.
* L-Valine <=> 3-Methyl-2-oxobutanoic acid. L-Valine + Pyruvate <=> 3-Methyl-2-oxobutanoic acid + L-Alanine (R01215, EC 2.6.1.66). Catalysed by valine--pyruvate aminotransferase: Plim_1678.
* 2-Oxoglutarate <=> Succinyl-CoA. 2-Oxoglutarate + CoA + NAD+ <=> Succinyl-CoA + CO2 + NADH + H+ (R08549, EC 1.2.1.105). Catalysed by 2-oxoglutarate dehydrogenase E1 component: Plim_0622; dihydrolipoyl dehydrogenase: Plim_3309; 2-oxoglutarate dehydrogenase E2 component (dihydrolipoamide succinyltransferase): Plim_0621.
* L-Glutamate <=> 2-Oxoglutarate. 2 L-Glutamate + NADP+ <=> L-Glutamine + 2-Oxoglutarate + NADPH + H+ (R00114, EC 1.4.1.13). Catalysed by glutamate synthase (NADPH) large chain: Plim_2694; glutamate synthase (NADPH) small chain: Plim_2693.
* L-Glutamate <=> L-Glutamyl 5-phosphate. ATP + L-Glutamate <=> ADP + L-Glutamyl 5-phosphate (R00239, EC 2.7.2.11). Catalysed by glutamate 5-kinase: Plim_1538.
* L-Glutamate <=> N-Acetyl-L-glutamate. Acetyl-CoA + L-Glutamate <=> CoA + N-Acetyl-L-glutamate (R00259, EC 2.3.1.1). Catalysed by amino-acid N-acetyltransferase: Plim_0382; glutamate N-acetyltransferase / amino-acid N-acetyltransferase: Plim_1589.
* N-Acetyl-L-glutamate <=> N-Acetyl-L-glutamate 5-phosphate. ATP + N-Acetyl-L-glutamate <=> ADP + N-Acetyl-L-glutamate 5-phosphate (R02649, EC 2.7.2.8). Catalysed by acetylglutamate kinase: Plim_2768.
* Uroporphyrinogen I <=> Coproporphyrinogen I. Uroporphyrinogen I <=> Coproporphyrinogen I + 4 CO2 (R04972, EC 4.1.1.37). Catalysed by uroporphyrinogen decarboxylase: Plim_2287.
* Coproporphyrinogen III <=> Coproporphyrin III. Coproporphyrinogen III + 3 Oxygen <=> Coproporphyrin III + 3 Hydrogen peroxide (R04178, EC 1.3.3.15). Catalysed by protoporphyrinogen/coproporphyrinogen III oxidase: Plim_2286.
* Protoporphyrin <=> Magnesium protoporphyrin. ATP + Protoporphyrin + Magnesium cation + H2O <=> ADP + Orthophosphate + Magnesium protoporphyrin + 2 H+ (R03877, EC 6.6.1.1). Catalysed by magnesium chelatase subunit I: Plim_1164.
* Heme <=> Heme O. Heme + H2O + trans,trans-Farnesyl diphosphate <=> Heme O + Diphosphate (R07411, EC 2.5.1.141). Catalysed by heme o synthase: Plim_2955.
* Heme O <=> Heme A. Heme O + H2O + 2 Acceptor <=> Heme A + 2 Reduced acceptor (R07412, EC 1.17.99.9). Catalysed by heme a synthase: Plim_2956.
* 3-Phospho-D-glycerate <=> 3-Phospho-D-glyceroyl phosphate. ATP + 3-Phospho-D-glycerate <=> ADP + 3-Phospho-D-glyceroyl phosphate (R01512, EC 2.7.2.3). Catalysed by phosphoglycerate kinase: Plim_1252.
* 3-Phospho-D-glycerate <=> 3-Phosphonooxypyruvate. 3-Phospho-D-glycerate + NAD+ <=> 3-Phosphonooxypyruvate + NADH + H+ (R01513, EC 1.1.1.95). Catalysed by D-3-phosphoglycerate dehydrogenase / 2-oxoglutarate reductase: Plim_1680, Plim_2827.
* L-Serine <=> Pyruvate. L-Serine <=> Pyruvate + Ammonia (R00220, EC 4.3.1.17, 4.3.1.19). Catalysed by L-serine dehydratase: Plim_0116; threonine dehydratase: Plim_1722.
* O-Phospho-L-serine <=> 3-Phosphonooxypyruvate. O-Phospho-L-serine + 2-Oxoglutarate <=> 3-Phosphonooxypyruvate + L-Glutamate (R04173, EC 2.6.1.52). Catalysed by phosphoserine aminotransferase: Plim_1744.
* L-Homocysteine <=> L-Methionine. 5-Methyltetrahydrofolate + L-Homocysteine <=> Tetrahydrofolate + L-Methionine (R00946, EC 2.1.1.13). Catalysed by 5-methyltetrahydrofolate--homocysteine methyltransferase: Plim_2467.
* 2-(2'-Methylthio)ethylmalic acid <=> 3-(2'-Methylthio)ethylmalic acid (R08620, EC 4.2.1.170). Catalysed by 3-isopropylmalate/(R)-2-methylmalate dehydratase large subunit: Plim_0323.
* 2-Oxo-5-methylthiopentanoic acid <=> Homomethionine. 2-Oxo-5-methylthiopentanoic acid + L-Amino acid <=> Homomethionine + 2-Oxo acid (R08622, EC 2.6.1.-). Catalysed by branched-chain amino acid aminotransferase: Plim_1939, Plim_3544.
* D-Glycerate <=> 2-Phospho-D-glycerate. D-Glycerate + ATP <=> 2-Phospho-D-glycerate + ADP (R08572, EC 2.7.1.165). Catalysed by glycerate 2-kinase: Plim_1831.
* 2-Phospho-D-glycerate <=> Phosphoenolpyruvate. 2-Phospho-D-glycerate <=> Phosphoenolpyruvate + H2O (R00658, EC 4.2.1.11). Catalysed by enolase 1/2/3: Plim_2603.
* 2-Phospho-D-glycerate <=> 3-Phospho-D-glycerate (R01518, EC 5.4.2.12). Catalysed by 2,3-bisphosphoglycerate-independent phosphoglycerate mutase: Plim_0308, Plim_0773.
* Ammonia <=> L-Glutamine. L-Glutamine + H2O <=> L-Glutamate + Ammonia (R00256, EC 3.5.1.2, 6.3.5.5). Catalysed by glutaminase: Plim_1319, Plim_1503; carbamoyl-phosphate synthase large subunit: Plim_0334; carbamoyl-phosphate synthase small subunit: Plim_2032; phosphoribosylformylglycinamidine synthase subunit PurQ / glutaminase: Plim_3854.
* L-Proline <=> (S)-1-Pyrroline-5-carboxylate. L-Proline + NAD+ <=> (S)-1-Pyrroline-5-carboxylate + NADH + H+ (R01248, EC 1.5.1.2). Catalysed by pyrroline-5-carboxylate reductase: Plim_2835.
* L-Proline <=> (S)-1-Pyrroline-5-carboxylate. L-Proline + NADP+ <=> (S)-1-Pyrroline-5-carboxylate + NADPH + H+ (R01251, EC 1.5.1.2). Catalysed by pyrroline-5-carboxylate reductase: Plim_2835.
* L-Proline <=> (S)-1-Pyrroline-5-carboxylate. L-Proline + Quinone <=> (S)-1-Pyrroline-5-carboxylate + Hydroquinone (R01253, EC 1.5.5.2). Catalysed by RHH-type transcriptional regulator, proline utilization regulon repressor / proline dehydrogenase / delta 1-pyrroline-5-carboxylate dehydrogenase: Plim_1670, Plim_4195.
* ATP + Glycerol <=> ADP + sn-Glycerol 3-phosphate (R00847, EC 2.7.1.30). Catalysed by glycerol kinase: Plim_2002.
* Links D-Glyceraldehyde and D-Glycerate. D-Glyceraldehyde + NAD+ + H2O <=> D-Glycerate + NADH + H+ (R01752, EC 1.2.1.3). Catalysed by aldehyde dehydrogenase (NAD+): Plim_1868.
* Phosphatidate <=> CDP-diacylglycerol. CTP + Phosphatidate <=> Diphosphate + CDP-diacylglycerol (R01799, EC 2.7.7.41). Catalysed by phosphatidate cytidylyltransferase: Plim_0720, Plim_3315.
* Phosphatidate <=> 1-Acyl-sn-glycerol 3-phosphate. Phosphatidate + CoA <=> 1-Acyl-sn-glycerol 3-phosphate + Acyl-CoA (R02241, EC 2.3.1.51). Catalysed by 1-acyl-sn-glycerol-3-phosphate acyltransferase: Plim_3130.
* 1,2-Diacyl-sn-glycerol <=> Phosphatidate. ATP + 1,2-Diacyl-sn-glycerol <=> ADP + Phosphatidate (R02240, EC 2.7.1.107). Catalysed by diacylglycerol kinase (ATP): Plim_2911.
* ADP <=> ATP. ATP + NDP <=> ADP + Nucleoside triphosphate (R00331, EC 2.7.4.6). Catalysed by nucleoside-diphosphate kinase: Plim_2031.
* L-Glutamate 5-semialdehyde <=> L-Glutamyl 5-phosphate. L-Glutamate 5-semialdehyde + Orthophosphate + NADP+ <=> L-Glutamyl 5-phosphate + NADPH + H+ (R03313, EC 1.2.1.41). Catalysed by glutamate-5-semialdehyde dehydrogenase: Plim_2499.
* N-Acetyl-L-glutamate 5-semialdehyde <=> N-Acetyl-L-glutamate 5-phosphate. N-Acetyl-L-glutamate 5-semialdehyde + Orthophosphate + NADP+ <=> N-Acetyl-L-glutamate 5-phosphate + NADPH + H+ (R03443, EC 1.2.1.38). Catalysed by N-acetyl-gamma-glutamyl-phosphate reductase: Plim_2484.
* L-Ornithine <=> Putrescine. L-Ornithine <=> Putrescine + CO2 (R00670, EC 4.1.1.17). Catalysed by ornithine decarboxylase: Plim_3803.
* S-Adenosylmethioninamine + Putrescine <=> Spermidine. S-Adenosylmethioninamine + Putrescine <=> 5'-Methylthioadenosine + Spermidine (R01920, EC 2.5.1.16). Catalysed by spermidine synthase: Plim_2319.
* sn-Glycerol 3-phosphate <=> Glycerone phosphate. sn-Glycerol 3-phosphate + NAD+ <=> Glycerone phosphate + NADH + H+ (R00842, EC 1.1.1.94). Catalysed by glycerol-3-phosphate dehydrogenase (NAD(P)+): Plim_1353.
* sn-Glycerol 3-phosphate <=> Glycerone phosphate. sn-Glycerol 3-phosphate + NADP+ <=> Glycerone phosphate + NADPH + H+ (R00844, EC 1.1.1.94). Catalysed by glycerol-3-phosphate dehydrogenase (NAD(P)+): Plim_1353.
* sn-Glycerol 3-phosphate <=> 1-Acyl-sn-glycerol 3-phosphate. Acyl phosphate + sn-Glycerol 3-phosphate <=> 1-Acyl-sn-glycerol 3-phosphate + Orthophosphate (R12241, EC 2.3.1.275). Catalysed by acyl phosphate:glycerol-3-phosphate acyltransferase: Plim_0829.
* D-Ribulose 5-phosphate <=> D-Xylulose 5-phosphate (R01529, EC 5.1.3.1). Catalysed by ribulose-phosphate 3-epimerase: Plim_0648.
* 2-Polyprenyl-6-methoxy-1,4-benzoquinone <=> 2-Polyprenyl-3-methyl-6-methoxy-1,4-benzoquinone. 2-Polyprenyl-6-methoxy-1,4-benzoquinone + S-Adenosyl-L-methionine <=> 2-Polyprenyl-3-methyl-6-methoxy-1,4-benzoquinone + S-Adenosyl-L-homocysteine (R08774). Catalysed by demethylmenaquinone methyltransferase / 2-methoxy-6-polyprenyl-1,4-benzoquinol methylase: Plim_2149.
* D-Fructose 6-phosphate <=> D-Fructose 1,6-bisphosphate. ATP + D-Fructose 6-phosphate <=> ADP + D-Fructose 1,6-bisphosphate (R00756, EC 2.7.1.11). Catalysed by ATP-dependent phosphofructokinase / diphosphate-dependent phosphofructokinase: Plim_0062, Plim_2613, Plim_2681.
* D-Fructose 1,6-bisphosphate <=> Glycerone phosphate + D-Glyceraldehyde 3-phosphate (R01068, EC 4.1.2.13). Catalysed by fructose-bisphosphate aldolase, class II: Plim_2153.
* D-Glyceraldehyde 3-phosphate <=> Glycerone phosphate (R01015, EC 5.3.1.1). Catalysed by triosephosphate isomerase (TIM): Plim_2049.
* D-Glyceraldehyde 3-phosphate <=> 3-Phospho-D-glyceroyl phosphate. D-Glyceraldehyde 3-phosphate + Orthophosphate + NAD+ <=> 3-Phospho-D-glyceroyl phosphate + NADH + H+ (R01061, EC 1.2.1.12). Catalysed by glyceraldehyde 3-phosphate dehydrogenase (phosphorylating): Plim_0647.
* D-Glyceraldehyde 3-phosphate + D-Fructose 6-phosphate <=> D-Erythrose 4-phosphate + D-Xylulose 5-phosphate. D-Fructose 6-phosphate + D-Glyceraldehyde 3-phosphate <=> D-Erythrose 4-phosphate + D-Xylulose 5-phosphate (R01067, EC 2.2.1.1). Catalysed by transketolase: Plim_0338, Plim_0339.
* D-Glyceraldehyde 3-phosphate + Sedoheptulose 7-phosphate <=> D-Xylulose 5-phosphate + D-Ribose 5-phosphate. Sedoheptulose 7-phosphate + D-Glyceraldehyde 3-phosphate <=> D-Ribose 5-phosphate + D-Xylulose 5-phosphate (R01641, EC 2.2.1.1). Catalysed by transketolase: Plim_0338, Plim_0339.
* D-Ribose 5-phosphate <=> 5-Phospho-alpha-D-ribose 1-diphosphate. ATP + D-Ribose 5-phosphate <=> AMP + 5-Phospho-alpha-D-ribose 1-diphosphate (R01049, EC 2.7.6.1). Catalysed by ribose-phosphate pyrophosphokinase: Plim_0451, Plim_4145.
* D-Ribose 5-phosphate <=> D-Ribulose 5-phosphate (R01056, EC 5.3.1.6). Catalysed by ribose 5-phosphate isomerase B: Plim_2593, Plim_2692.
* D-Glyceraldehyde 3-phosphate + Sedoheptulose 7-phosphate <=> D-Erythrose 4-phosphate + D-Fructose 6-phosphate. Sedoheptulose 7-phosphate + D-Glyceraldehyde 3-phosphate <=> D-Erythrose 4-phosphate + D-Fructose 6-phosphate (R08575, EC 2.2.1.2). Catalysed by transaldolase: Plim_3832.
* D-Fructose 6-phosphate <=> D-Fructose 1,6-bisphosphate. Diphosphate + D-Fructose 6-phosphate <=> Orthophosphate + D-Fructose 1,6-bisphosphate (R00764, EC 2.7.1.90). Catalysed by ATP-dependent phosphofructokinase / diphosphate-dependent phosphofructokinase: Plim_0062, Plim_2613, Plim_2681.
* 2-Oxoadipate <=> Glutaryl-CoA. 2-Oxoadipate + CoA + NAD+ <=> Glutaryl-CoA + CO2 + NADH + H+ (R01933, EC 1.2.1.-). Catalysed by dihydrolipoyl dehydrogenase: Plim_3309; 2-oxoglutarate dehydrogenase E2 component (dihydrolipoamide succinyltransferase): Plim_0621.
* Indole <=> L-Tryptophan. L-Serine + Indole <=> L-Tryptophan + H2O (R00674, EC 4.2.1.20). Catalysed by tryptophan synthase alpha chain: Plim_3190; tryptophan synthase beta chain: Plim_3191.
* S-Adenosyl-L-methionine <=> S-Adenosylmethioninamine. S-Adenosyl-L-methionine + H+ <=> S-Adenosylmethioninamine + CO2 (R00178, EC 4.1.1.50). Catalysed by S-adenosylmethionine decarboxylase: Plim_3746.
* L-Arginine <=> Agmatine. L-Arginine <=> Agmatine + CO2 (R00566, EC 4.1.1.19). Catalysed by arginine decarboxylase: Plim_3789.
* Agmatine <=> Putrescine. Agmatine + H2O <=> Putrescine + Urea (R01157, EC 3.5.3.11). Catalysed by agmatinase: Plim_0290.
* Prephenate <=> 3-(4-Hydroxyphenyl)pyruvate. Prephenate + NAD+ <=> 3-(4-Hydroxyphenyl)pyruvate + CO2 + NADH + H+ (R01728, EC 1.3.1.12). Catalysed by prephenate dehydrogenase: Plim_1828.
* Isocitrate <=> 2-Oxoglutarate. Isocitrate + NAD+ <=> 2-Oxoglutarate + CO2 + NADH + H+ (R00709, EC 1.1.1.41). Catalysed by isocitrate dehydrogenase (NAD+): Plim_0079.
* (S)-Malate <=> Fumarate. (S)-Malate <=> Fumarate + H2O (R01082, EC 4.2.1.2). Catalysed by fumarate hydratase, class II: Plim_0853.
* D-Glucose 1-phosphate <=> alpha-D-Glucose 6-phosphate (R00959, EC 5.4.2.2). Catalysed by phosphoglucomutase: Plim_1409; phosphomannomutase / phosphoglucomutase: Plim_3603.
* alpha-D-Glucose 6-phosphate <=> beta-D-Glucose 6-phosphate (R02739, EC 5.3.1.9). Catalysed by glucose-6-phosphate isomerase: Plim_3994.
* beta-D-Glucose 6-phosphate <=> D-Glucono-1,5-lactone 6-phosphate. beta-D-Glucose 6-phosphate + NADP+ <=> D-Glucono-1,5-lactone 6-phosphate + NADPH + H+ (R02736, EC 1.1.1.363, 1.1.1.49). Catalysed by glucose-6-phosphate 1-dehydrogenase: Plim_1200.
* D-Glucono-1,5-lactone 6-phosphate <=> 6-Phospho-D-gluconate. D-Glucono-1,5-lactone 6-phosphate + H2O <=> 6-Phospho-D-gluconate (R02035, EC 3.1.1.31). Catalysed by 6-phosphogluconolactonase: Plim_3679.
* 6-Phospho-D-gluconate <=> D-Ribulose 5-phosphate. 6-Phospho-D-gluconate + NADP+ <=> D-Ribulose 5-phosphate + CO2 + NADPH + H+ (R01528, EC 1.1.1.44). Catalysed by 6-phosphogluconate dehydrogenase: Plim_2297.
* 6-Phospho-D-gluconate <=> D-Ribulose 5-phosphate. 6-Phospho-D-gluconate + NAD+ <=> D-Ribulose 5-phosphate + CO2 + NADH + H+ (R10221, EC 1.1.1.343). Catalysed by 6-phosphogluconate dehydrogenase: Plim_2297.
* beta-D-Glucose 6-phosphate <=> D-Glucono-1,5-lactone 6-phosphate. beta-D-Glucose 6-phosphate + NAD+ <=> D-Glucono-1,5-lactone 6-phosphate + NADH + H+ (R10907, EC 1.1.1.363). Catalysed by glucose-6-phosphate 1-dehydrogenase: Plim_1200.
* alpha-D-Glucose 6-phosphate <=> beta-D-Fructose 6-phosphate (R02740, EC 5.3.1.9). Catalysed by glucose-6-phosphate isomerase: Plim_3994.
* alpha-D-Glucose 6-phosphate <=> D-Fructose 6-phosphate (R13199, EC 5.3.1.9). Catalysed by glucose-6-phosphate isomerase: Plim_3994.
* D-Glucose 1-phosphate <=> D-Glucose 6-phosphate (R08639, EC 5.4.2.2). Catalysed by phosphoglucomutase: Plim_1409; phosphomannomutase / phosphoglucomutase: Plim_3603.
* D-Glucose 6-phosphate <=> D-Glucose. ATP + D-Glucose <=> ADP + D-Glucose 6-phosphate (R00299, EC 2.7.1.2). Catalysed by glucokinase: Plim_1388, Plim_2404.
* D-Glucono-1,5-lactone <=> D-Gluconic acid. D-Glucono-1,5-lactone + H2O <=> D-Gluconic acid (R01519, EC 3.1.1.17). Catalysed by gluconolactonase: Plim_2162, Plim_3928.
* D-Glucose <=> D-Glucono-1,5-lactone. D-Glucose + Ubiquinone <=> D-Glucono-1,5-lactone + Ubiquinol (R06620, EC 1.1.5.2). Catalysed by quinoprotein glucose dehydrogenase: Plim_1972.
* D-Glucose 6-phosphate <=> D-Fructose 6-phosphate (R00771, EC 5.3.1.9). Catalysed by glucose-6-phosphate isomerase: Plim_3994.
* D-Glucose 6-phosphate <=> 1D-myo-Inositol 3-phosphate (R07324, EC 5.5.1.4). Catalysed by myo-inositol-1-phosphate synthase: Plim_1797.
* 1D-myo-Inositol 3-phosphate <=> myo-Inositol. 1D-myo-Inositol 3-phosphate + H2O <=> myo-Inositol + Orthophosphate (R01187, EC 3.1.3.25). Catalysed by myo-inositol-1(or 4)-monophosphatase: Plim_1820.
* Starch <=> D-Glucose 1-phosphate. Starch + Orthophosphate <=> Amylose + D-Glucose 1-phosphate (R02111, EC 2.4.1.1). Catalysed by glycogen phosphorylase: Plim_3493; 4-alpha-glucanotransferase: Plim_1410; 4-alpha-glucanotransferase: Plim_1919.
* L-Homoserine <=> O-Succinyl-L-homoserine. Succinyl-CoA + L-Homoserine <=> CoA + O-Succinyl-L-homoserine (R01777, EC 2.3.1.46). Catalysed by homoserine O-acetyltransferase/O-succinyltransferase: Plim_1427.
* O-Succinyl-L-homoserine <=> Succinate + L-Cystathionine. O-Succinyl-L-homoserine + L-Cysteine <=> L-Cystathionine + Succinate (R03260, EC 2.5.1.48). Catalysed by cystathionine gamma-synthase: Plim_0611.
* Succinate <=> Succinyl-CoA. ATP + Succinate + CoA <=> ADP + Orthophosphate + Succinyl-CoA (R00405, EC 6.2.1.5). Catalysed by succinyl-CoA synthetase alpha subunit: Plim_2405; succinyl-CoA synthetase beta subunit: Plim_2406.
* Succinate <=> Fumarate. Quinone + Succinate <=> Hydroquinone + Fumarate (R02164, EC 1.3.5.1). Catalysed by succinate dehydrogenase flavoprotein subunit: Plim_2452; succinate dehydrogenase iron-sulfur subunit: Plim_2453; succinate dehydrogenase cytochrome b subunit: Plim_2451.
* L-Threonine <=> Glycine. L-Threonine <=> Glycine + Acetaldehyde (R00751, EC 4.1.2.48). Catalysed by threonine aldolase: Plim_2168.
* L-Threonine <=> 2-Oxobutanoate. L-Threonine <=> 2-Oxobutanoate + Ammonia (R00996, EC 4.3.1.19). Catalysed by threonine dehydratase: Plim_1722.
* Fe-coproporphyrin III <=> Coproporphyrin III. Fe-coproporphyrin III + 2 H+ <=> Coproporphyrin III + Fe2+ (R11329, EC 4.99.1.9). Catalysed by protoporphyrin/coproporphyrin ferrochelatase: Plim_1905.
* Aminofructose 6-phosphate <=> Iminoerythrose 4-phosphate. Aminofructose 6-phosphate + D-Ribose 5-phosphate <=> Iminoerythrose 4-phosphate + Sedoheptulose 7-phosphate (R06590, EC 2.2.1.1). Catalysed by transketolase: Plim_0338, Plim_0339.
* 4,4'-Diaponeurosporene <=> 4,4'-Diaponeurosporenic acid. 4,4'-Diaponeurosporene + 3 Reduced acceptor + 3 Oxygen <=> 4,4'-Diaponeurosporenic acid + 3 Acceptor + 4 H2O (R07654). Catalysed by diapolycopene oxygenase: Plim_2740.
* 4,4'-Diapolycopene <=> 4,4'-Diapolycopenedial. 4,4'-Diapolycopene + 4 Reduced acceptor + 4 Oxygen <=> 4,4'-Diapolycopenedial + 4 Acceptor + 6 H2O (R09671, EC 1.14.99.44). Catalysed by diapolycopene oxygenase: Plim_2740.
* AMP <=> ADP. ATP + AMP <=> 2 ADP (R00127, EC 2.7.4.3). Catalysed by adenylate kinase: Plim_0733, Plim_2965.
* IMP <=> 1-(5'-Phosphoribosyl)-5-formamido-4-imidazolecarboxamide. IMP + H2O <=> 1-(5'-Phosphoribosyl)-5-formamido-4-imidazolecarboxamide (R01127, EC 3.5.4.10). Catalysed by phosphoribosylaminoimidazolecarboxamide formyltransferase / IMP cyclohydrolase: Plim_1423.
* IMP <=> Xanthosine 5'-phosphate. IMP + NAD+ + H2O <=> Xanthosine 5'-phosphate + NADH + H+ (R01130, EC 1.1.1.205). Catalysed by IMP dehydrogenase: Plim_3508.
* Xanthosine 5'-phosphate <=> Xanthine. Xanthosine 5'-phosphate + Diphosphate <=> Xanthine + 5-Phospho-alpha-D-ribose 1-diphosphate (R02142, EC 2.4.2.8). Catalysed by hypoxanthine phosphoribosyltransferase: Plim_2918.
* Xanthosine 5'-phosphate <=> Xanthosine. Xanthosine 5'-phosphate + H2O <=> Xanthosine + Orthophosphate (R02719, EC 3.1.3.5). Catalysed by 5'/3'-nucleotidase: Plim_1187.
* Xanthosine <=> Xanthine. Xanthosine + Orthophosphate <=> Xanthine + alpha-D-Ribose 1-phosphate (R02297, EC 2.4.2.1). Catalysed by purine-nucleoside phosphorylase: Plim_2216.
* L-Asparagine <=> L-Aspartate. L-Asparagine + H2O <=> L-Aspartate + Ammonia (R00485, EC 3.5.1.1). Catalysed by L-asparaginase / beta-aspartyl-peptidase: Plim_1012.
* Sulfate <=> Adenylyl sulfate. ATP + Sulfate <=> Diphosphate + Adenylyl sulfate (R00529, EC 2.7.7.4). Catalysed by sulfate adenylyltransferase: Plim_1772.
* L-Asparagine <=> L-Aspartate. ATP + L-Aspartate + L-Glutamine + H2O <=> AMP + Diphosphate + L-Asparagine + L-Glutamate (R00578, EC 6.3.5.4). Catalysed by asparagine synthase (glutamine-hydrolysing): Plim_2615, Plim_3421.
* N-Acetylornithine <=> L-Ornithine. N-Acetylornithine + H2O <=> Acetate + L-Ornithine (R00669, EC 3.5.1.16). Catalysed by acetylornithine deacetylase: Plim_4229.
* (S)-Lactate <=> Pyruvate. (S)-Lactate + NAD+ <=> Pyruvate + NADH + H+ (R00703, EC 1.1.1.27). Catalysed by L-lactate dehydrogenase: Plim_1203, Plim_1746.
* Ethanol <=> Acetaldehyde. Ethanol + NADP+ <=> Acetaldehyde + NADPH + H+ (R00746, EC 1.1.1.2). Catalysed by alcohol/geraniol dehydrogenase (NADP+): Plim_2975.
* 5-Phosphoribosylamine <=> 5-Phospho-alpha-D-ribose 1-diphosphate. 5-Phosphoribosylamine + Diphosphate + L-Glutamate <=> L-Glutamine + 5-Phospho-alpha-D-ribose 1-diphosphate + H2O (R01072, EC 2.4.2.14). Catalysed by amidophosphoribosyltransferase: Plim_1264.
* L-Leucine <=> 4-Methyl-2-oxopentanoate. L-Leucine + 2-Oxoglutarate <=> 4-Methyl-2-oxopentanoate + L-Glutamate (R01090, EC 2.6.1.42). Catalysed by branched-chain amino acid aminotransferase: Plim_1939, Plim_3544.
* alpha-D-Glucose <=> beta-D-Glucose (R01602, EC 5.1.3.3). Catalysed by aldose 1-epimerase: Plim_0702, Plim_3008.
* beta-D-Glucose <=> beta-D-Glucose 6-phosphate. ATP + beta-D-Glucose <=> ADP + beta-D-Glucose 6-phosphate (R01600, EC 2.7.1.2). Catalysed by glucokinase: Plim_1388, Plim_2404.
* beta-D-Glucose <=> beta-D-Glucose 6-phosphate. Polyphosphate + beta-D-Glucose <=> Polyphosphate + beta-D-Glucose 6-phosphate (R02187, EC 2.7.1.63). Catalysed by polyphosphate glucokinase: Plim_0758.
* Apo-[acyl-carrier protein] <=> Acyl-carrier protein. CoA + Apo-[acyl-carrier protein] <=> Adenosine 3',5'-bisphosphate + Acyl-carrier protein (R01625, EC 2.7.8.7). Catalysed by holo-[acyl-carrier protein] synthase: Plim_1572.
* alpha-D-Glucose <=> alpha-D-Glucose 6-phosphate. ATP + alpha-D-Glucose <=> ADP + alpha-D-Glucose 6-phosphate (R01786, EC 2.7.1.2). Catalysed by glucokinase: Plim_1388, Plim_2404.
* alpha-D-Glucose <=> alpha-D-Glucose 6-phosphate. Polyphosphate + alpha-D-Glucose <=> Polyphosphate + alpha-D-Glucose 6-phosphate (R02189, EC 2.7.1.63). Catalysed by polyphosphate glucokinase: Plim_0758.
* N-Acetylornithine <=> N-Acetyl-L-glutamate 5-semialdehyde. N-Acetylornithine + 2-Oxoglutarate <=> N-Acetyl-L-glutamate 5-semialdehyde + L-Glutamate (R02283, EC 2.6.1.11). Catalysed by acetylornithine/N-succinyldiaminopimelate aminotransferase: Plim_2767.
* 5-Phosphoribosylamine <=> 5'-Phosphoribosylglycinamide. ATP + 5-Phosphoribosylamine + Glycine <=> ADP + Orthophosphate + 5'-Phosphoribosylglycinamide (R04144, EC 6.3.4.13). Catalysed by phosphoribosylamine---glycine ligase: Plim_1777.
* 5'-Phosphoribosylglycinamide <=> 5'-Phosphoribosyl-N-formylglycinamide. 10-Formyltetrahydrofolate + 5'-Phosphoribosylglycinamide <=> Tetrahydrofolate + 5'-Phosphoribosyl-N-formylglycinamide (R04325, EC 2.1.2.2). Catalysed by phosphoribosylglycinamide formyltransferase 1: Plim_1759.
* 5'-Phosphoribosyl-N-formylglycinamide <=> 2-(Formamido)-N1-(5'-phosphoribosyl)acetamidine. ATP + 5'-Phosphoribosyl-N-formylglycinamide + L-Glutamine + H2O <=> ADP + Orthophosphate + 2-(Formamido)-N1-(5'-phosphoribosyl)acetamidine + L-Glutamate (R04463, EC 6.3.5.3). Catalysed by phosphoribosylformylglycinamidine synthase subunit PurQ / glutaminase: Plim_3854; phosphoribosylformylglycinamidine synthase subunit PurSL: Plim_1829.
* 2-(Formamido)-N1-(5'-phosphoribosyl)acetamidine <=> Aminoimidazole ribotide. ATP + 2-(Formamido)-N1-(5'-phosphoribosyl)acetamidine <=> ADP + Orthophosphate + Aminoimidazole ribotide (R04208, EC 6.3.3.1). Catalysed by phosphoribosylformylglycinamidine cyclo-ligase: Plim_0738.
* Aminoimidazole ribotide <=> 5-Carboxyamino-1-(5-phospho-D-ribosyl)imidazole. ATP + Aminoimidazole ribotide + HCO3- <=> ADP + Orthophosphate + 5-Carboxyamino-1-(5-phospho-D-ribosyl)imidazole (R07404, EC 6.3.4.18). Catalysed by 5-(carboxyamino)imidazole ribonucleotide synthase: Plim_1324.
* 5-Carboxyamino-1-(5-phospho-D-ribosyl)imidazole <=> 1-(5-Phospho-D-ribosyl)-5-amino-4-imidazolecarboxylate (R07405, EC 5.4.99.18). Catalysed by 5-(carboxyamino)imidazole ribonucleotide mutase: Plim_1323.
* 1-(5-Phospho-D-ribosyl)-5-amino-4-imidazolecarboxylate <=> 1-(5'-Phosphoribosyl)-5-amino-4-(N-succinocarboxamide)-imidazole. ATP + 1-(5-Phospho-D-ribosyl)-5-amino-4-imidazolecarboxylate + L-Aspartate <=> ADP + Orthophosphate + 1-(5'-Phosphoribosyl)-5-amino-4-(N-succinocarboxamide)-imidazole (R04591, EC 6.3.2.6). Catalysed by phosphoribosylaminoimidazole-succinocarboxamide synthase: Plim_3848.
* 1-(5'-Phosphoribosyl)-5-amino-4-(N-succinocarboxamide)-imidazole <=> 1-(5'-Phosphoribosyl)-5-amino-4-imidazolecarboxamide. 1-(5'-Phosphoribosyl)-5-amino-4-(N-succinocarboxamide)-imidazole <=> Fumarate + 1-(5'-Phosphoribosyl)-5-amino-4-imidazolecarboxamide (R04559, EC 4.3.2.2). Catalysed by adenylosuccinate lyase: Plim_3831.
* 1-(5'-Phosphoribosyl)-5-amino-4-imidazolecarboxamide <=> 1-(5'-Phosphoribosyl)-5-formamido-4-imidazolecarboxamide. 10-Formyltetrahydrofolate + 1-(5'-Phosphoribosyl)-5-amino-4-imidazolecarboxamide <=> Tetrahydrofolate + 1-(5'-Phosphoribosyl)-5-formamido-4-imidazolecarboxamide (R04560, EC 2.1.2.3). Catalysed by phosphoribosylaminoimidazolecarboxamide formyltransferase / IMP cyclohydrolase: Plim_1423.
* 2-Octaprenyl-6-methoxy-1,4-benzoquinone <=> 2-Octaprenyl-3-methyl-6-methoxy-1,4-benzoquinone. 2-Octaprenyl-6-methoxy-1,4-benzoquinone + S-Adenosyl-L-methionine <=> 2-Octaprenyl-3-methyl-6-methoxy-1,4-benzoquinone + S-Adenosyl-L-homocysteine (R04990). Catalysed by demethylmenaquinone methyltransferase / 2-methoxy-6-polyprenyl-1,4-benzoquinol methylase: Plim_2149.
* Diplopterol <=> Squalene. Squalene + H2O <=> Diplopterol (R07323, EC 4.2.1.129). Catalysed by squalene-hopene/tetraprenyl-beta-curcumene cyclase: Plim_0903, Plim_1904, Plim_4048.
* D-Fructose <=> D-Fructose 6-phosphate. ATP + D-Fructose <=> ADP + D-Fructose 6-phosphate (R00760, EC 2.7.1.4). Catalysed by fructokinase: Plim_1998.
* UDP-glucose <=> Sucrose 6'-phosphate. UDP-glucose + D-Fructose 6-phosphate <=> UDP + Sucrose 6'-phosphate (R00766, EC 2.4.1.14). Catalysed by sucrose-phosphate synthase: Plim_3683.
* Prephytoene diphosphate <=> all-trans-Phytoene + Diphosphate (R07270, EC 2.5.1.32). Catalysed by 15-cis-phytoene synthase: Plim_2244.
* Enzyme N6-(dihydrolipoyl)lysine + NAD+ <=> Enzyme N6-(lipoyl)lysine + NADH + H+ (R07618, EC 1.8.1.4). Catalysed by dihydrolipoyl dehydrogenase: Plim_3309.

Other genes on the map
* Plim_2420: pyruvate, phosphate dikinase [K01006; EC 2.7.9.1]
* Plim_2567: fatty acid/phospholipid synthesis protein PlsX [K03621; EC 2.3.1.274]

Modules complete in this genome
* Lysine biosynthesis, DAP aminotransferase pathway, aspartate => lysine (M00527)
* Valine/isoleucine biosynthesis, pyruvate => valine / 2-oxobutanoate => isoleucine (M00019)
* Cysteine biosynthesis, serine => cysteine (M00021)
* Shikimate pathway, phosphoenolpyruvate + erythrose-4P => chorismate (M00022)
* Tryptophan biosynthesis, chorismate => tryptophan (M00023)
* C10-C20 isoprenoid biosynthesis, bacteria (M00364)
* Histidine biosynthesis, PRPP => histidine (M00026)
* Pantothenate biosynthesis, valine/L-aspartate => pantothenate (M00119)
* C5 isoprenoid biosynthesis, non-mevalonate pathway (M00096)
* Lycopene biosynthesis, geranylgeranyl-PP => lycopene (M00097)
* Leucine biosynthesis, 2-oxoisovalerate => 2-oxoisocaproate (M00432)
* dTDP-L-Rha biosynthesis, Glc-1P => dTDP-L-Rha (M00793)
